A KEGG organism pathway
Organism: Novipirellula sp. SH528 (Prokaryotes > Bacteria > Planctomycetota > Novipirellula)
The steps and any description are KEGG's general ones. This genome's genes are matched to them by orthology.
Only part of this genome's gene assignments is listed here.

Reactions:
- L-Glutamyl-tRNA(Glu) => (S)-4-Amino-5-oxopentanoate. L-Glutamyl-tRNA(Glu) + NADPH + H+ <=> (S)-4-Amino-5-oxopentanoate + tRNA(Glu) + NADP+ (R04109, EC 1.2.1.70). Catalysed by glutamyl-tRNA reductase: hemA (SH528x_007443).
- GTP => 2,5-Diamino-6-(5-phospho-D-ribosylamino)pyrimidin-4(3H)-one. GTP + 4 H2O <=> Formate + 2,5-Diamino-6-(5-phospho-D-ribosylamino)pyrimidin-4(3H)-one + 2 Orthophosphate (R00425, EC 3.5.4.25). Catalysed by 3,4-dihydroxy 2-butanone 4-phosphate synthase / GTP cyclohydrolase II: ribA (SH528x_001164).
- D-Ribulose 5-phosphate => L-3,4-Dihydroxybutan-2-one 4-phosphate. D-Ribulose 5-phosphate <=> L-3,4-Dihydroxybutan-2-one 4-phosphate + Formate (R07281, EC 4.1.99.12). Catalysed by 3,4-dihydroxy 2-butanone 4-phosphate synthase / GTP cyclohydrolase II: ribA.
- Thiamin monophosphate => Thiamin diphosphate. ATP + Thiamin monophosphate <=> ADP + Thiamin diphosphate (R00617, EC 2.7.4.16). Catalysed by thiamine-monophosphate kinase: thiL (SH528x_006437).
- Orotate + 5-Phospho-alpha-D-ribose 1-diphosphate => Orotidine 5'-phosphate. Orotidine 5'-phosphate + Diphosphate <=> Orotate + 5-Phospho-alpha-D-ribose 1-diphosphate (R01870, EC 2.4.2.10). Catalysed by orotate phosphoribosyltransferase: pyrE (SH528x_003116).
- Enzyme N6-(dihydrolipoyl)lysine <=> Enzyme N6-(lipoyl)lysine. Enzyme N6-(dihydrolipoyl)lysine + NAD+ <=> Enzyme N6-(lipoyl)lysine + NADH + H+ (R07618, EC 1.8.1.4). Catalysed by dihydrolipoyl dehydrogenase: lpdA (SH528x_000547), lpdA (SH528x_001321).

The pathway described above: Biosynthesis of cofactors - Novipirellula sp. SH528
KEGG pathway novi01240
Class: Pathway map
